bin67.mdl (vicru93/Community-scale-metabolic-modelling-in-AD): Glycine, serine and threonine metabolism
Organism: an organism or community that the file does not name
4 reactions and 2 genes.
The model file names no subsystems; reactions are grouped by the subsystem or pathway that their identifiers have in BiGG, VMH, KEGG or MetaCyc, so a group may be only a fragment of its pathway.

1. 5,10-Methylenetetrahydrofolate:glycine hydroxymethyltransferase, EC 2.1.2.1
   H2O + Glycine + 5-10-Methylenetetrahydrofolate <=> L-Serine + Tetrahydrofolate  (cytosol)
   Genes: bin67.fa_assembly.RAST.CDS.514 and bin67.fa_assembly.RAST.CDS.514_mRNA

2. ATP:L-aspartate 4-phosphotransferase, EC 2.7.2.4
   ATP + L-Aspartate => 4-Phospho-L-aspartate + ADP  (cytosol)

3. L-Aspartate-4-semialdehyde:NADP+ oxidoreductase (phosphorylating), EC 1.2.1.11
   NADPH + H+ + 4-Phospho-L-aspartate => NADP + Phosphate + L-Aspartate4-semialdehyde  (cytosol)

4. L-threonine ammonia-lyase (2-oxobutanoate-forming), EC 4.3.1.19
   L-Threonine => NH3 + 2-Oxobutyrate  (cytosol)

Genes: bin67.fa_assembly.RAST.CDS.514, bin67.fa_assembly.RAST.CDS.514_mRNA